Pathway: Microbial metabolism in diverse environments - Streptomyces xanthophaeus (part 2 of 2)
KEGG pathway sxt01120
Organism: Streptomyces xanthophaeus (Prokaryotes > Bacteria > Actinomycetota > Streptomyces)
The steps and any description are KEGG's general ones. This genome's genes are matched to them by orthology.

[Further reactions]
- 2-Oxoglutarate <=> Succinyl-CoA. 2-Oxoglutarate + CoA + NAD+ <=> Succinyl-CoA + CO2 + NADH + H+ (R08549, EC 1.2.1.105). Catalysed by dihydrolipoyl dehydrogenase: pdhD; multifunctional 2-oxoglutarate metabolism enzyme: kgd (KPP03845_105052).
- L-Glutamate <=> 4-Aminobutanoate. L-Glutamate <=> 4-Aminobutanoate + CO2 (R00261, EC 4.1.1.15). Catalysed by glutamate decarboxylase: gadA (KPP03845_106720).
- 4-Aminobutanoate <=> Succinate semialdehyde. 4-Aminobutanoate + 2-Oxoglutarate <=> Succinate semialdehyde + L-Glutamate (R01648, EC 2.6.1.19). Catalysed by 4-aminobutyrate aminotransferase: argD_3 (KPP03845_105944); 4-aminobutyrate aminotransferase / (S)-3-amino-2-methylpropionate transaminase / 5-aminovalerate transaminase: gabT_2.
- L-Glutamate <=> L-Glutamyl-tRNA(Glu). tRNA(Glu) + L-Glutamate + ATP <=> L-Glutamyl-tRNA(Glu) + Diphosphate + AMP (R05578, EC 6.1.1.17). Catalysed by glutamyl-tRNA synthetase: gltX (KPP03845_105287).
- L-Glutamyl-tRNA(Glu) <=> (S)-4-Amino-5-oxopentanoate. L-Glutamyl-tRNA(Glu) + NADPH + H+ <=> (S)-4-Amino-5-oxopentanoate + tRNA(Glu) + NADP+ (R04109, EC 1.2.1.70). Catalysed by glutamyl-tRNA reductase: hemA (KPP03845_103443).
- (S)-4-Amino-5-oxopentanoate <=> 5-Aminolevulinate. 5-Aminolevulinate <=> (S)-4-Amino-5-oxopentanoate (R02272, EC 5.4.3.8). Catalysed by glutamate-1-semialdehyde 2,1-aminomutase: hemL (KPP03845_104349).
- 5-Aminolevulinate <=> Porphobilinogen. 2 5-Aminolevulinate <=> Porphobilinogen + 2 H2O (R00036, EC 4.2.1.24). Catalysed by porphobilinogen synthase: hemB (KPP03845_103440).
- Porphobilinogen <=> Hydroxymethylbilane. 4 Porphobilinogen + H2O <=> Hydroxymethylbilane + 4 Ammonia (R00084, EC 2.5.1.61). Catalysed by hydroxymethylbilane synthase: hemC_1 (KPP03845_103442), hemC_2 (KPP03845_107271).
- Hydroxymethylbilane <=> Uroporphyrinogen III. Hydroxymethylbilane <=> Uroporphyrinogen III + H2O (R03165, EC 4.2.1.75). Catalysed by uroporphyrinogen-III synthase: KPP03845_103081; uroporphyrinogen III methyltransferase / synthase: nasF (KPP03845_103441).
- Uroporphyrinogen III <=> Precorrin 2. 2 S-Adenosyl-L-methionine + Uroporphyrinogen III <=> 2 S-Adenosyl-L-homocysteine + Precorrin 2 (R03194, EC 2.1.1.107). Catalysed by uroporphyrin-III C-methyltransferase / precorrin-2 dehydrogenase / sirohydrochlorin ferrochelatase: cysG (KPP03845_101796); uroporphyrinogen III methyltransferase / synthase: nasF.
- Precorrin 2 <=> Sirohydrochlorin. Precorrin 2 + NAD+ <=> Sirohydrochlorin + NADH + H+ (R03947, EC 1.3.1.76). Catalysed by uroporphyrin-III C-methyltransferase / precorrin-2 dehydrogenase / sirohydrochlorin ferrochelatase: cysG.
- Isocitrate <=> Glyoxylate. Isocitrate <=> Succinate + Glyoxylate (R00479, EC 4.1.3.1). Catalysed by isocitrate/methylisocitrate lyase: icl1 (KPP03845_106591).
- 3-Phospho-D-glycerate <=> 3-Phosphonooxypyruvate. 3-Phospho-D-glycerate + NAD+ <=> 3-Phosphonooxypyruvate + NADH + H+ (R01513, EC 1.1.1.95). Catalysed by D-3-phosphoglycerate dehydrogenase / 2-oxoglutarate reductase: serA_1 (KPP03845_102816), serA_2 (KPP03845_105247).
- D-Fructose 6-phosphate <=> D-Erythrose 4-phosphate. D-Fructose 6-phosphate + Orthophosphate <=> Acetyl phosphate + D-Erythrose 4-phosphate + H2O (R00761, EC 4.1.2.22). Catalysed by xylulose-5-phosphate/fructose-6-phosphate phosphoketolase: xfp (KPP03845_101097).
- D-Fructose 6-phosphate <=> D-Fructose 1,6-bisphosphate. Diphosphate + D-Fructose 6-phosphate <=> Orthophosphate + D-Fructose 1,6-bisphosphate (R00764, EC 2.7.1.90). Catalysed by ATP-dependent phosphofructokinase / diphosphate-dependent phosphofructokinase: pfkA2_1, pfp, pfkA2_2.
- D-Ribose 5-phosphate <=> 5-Phospho-alpha-D-ribose 1-diphosphate. ATP + D-Ribose 5-phosphate <=> AMP + 5-Phospho-alpha-D-ribose 1-diphosphate (R01049, EC 2.7.6.1). Catalysed by ribose-phosphate pyrophosphokinase: prs (KPP03845_103226).
- Hydrogen sulfide + O-Acetyl-L-serine <=> Acetate + L-Cysteine. O-Acetyl-L-serine + Hydrogen sulfide <=> L-Cysteine + Acetate (R00897, EC 2.5.1.47). Catalysed by cysteine synthase: sbnA_1 (KPP03845_101190), cysK (KPP03845_106533).
- L-Serine <=> 5,10-Methylenetetrahydromethanopterin. L-Serine + 5,6,7,8-Tetrahydromethanopterin <=> 5,10-Methylenetetrahydromethanopterin + Glycine + H2O (R09099, EC 2.1.2.1). Catalysed by glycine hydroxymethyltransferase: glyA_1, glyA_2, glyA2.
- 2-Phospho-D-glycerate <=> 3-Phospho-D-glycerate (R01518, EC 5.4.2.11). Catalysed by 2,3-bisphosphoglycerate-dependent phosphoglycerate mutase: gpmA (KPP03845_104153).
- alpha-D-Glucose 6-phosphate <=> beta-D-Fructose 6-phosphate (R02740, EC 5.3.1.9). Catalysed by glucose-6-phosphate isomerase: pgi.
- Homogentisate <=> 4-Maleylacetoacetate. Homogentisate + Oxygen <=> 4-Maleylacetoacetate (R02519, EC 1.13.11.5). Catalysed by homogentisate 1,2-dioxygenase: hmgA (KPP03845_101945).
- 2,5-Dihydroxybenzoate <=> Maleylpyruvate. 2,5-Dihydroxybenzoate + Oxygen <=> Maleylpyruvate (R02656, EC 1.13.11.4). Catalysed by gentisate 1,2-dioxygenase: sdgD (KPP03845_106489).
- Maleylpyruvate <=> 3-Fumarylpyruvate (R03868, EC 5.2.1.4). Catalysed by maleylpyruvate isomerase: KPP03845_102167.
- 4-Hydroxybenzoate <=> Phenol. 4-Hydroxybenzoate <=> Phenol + CO2 (R01238, EC 4.1.1.61). Catalysed by flavin prenyltransferase: ubiX (KPP03845_104364).
- 4-Hydroxybenzoate <=> 3,4-Dihydroxybenzoate. 4-Hydroxybenzoate + Oxygen + NADPH + H+ <=> 3,4-Dihydroxybenzoate + NADP+ + H2O (R01298, EC 1.14.13.2). Catalysed by p-hydroxybenzoate 3-monooxygenase: praI (KPP03845_100300).
- Formaldehyde <=> Formate. Formaldehyde + NAD+ + H2O <=> Formate + NADH + H+ (R00604, EC 1.2.1.46). Catalysed by glutathione-independent formaldehyde dehydrogenase: fdhA (KPP03845_100064).
- S-(Hydroxymethyl)glutathione <=> S-Formylglutathione. S-(Hydroxymethyl)glutathione + NAD+ <=> S-Formylglutathione + NADH + H+ (R06983, EC 1.1.1.284). Catalysed by S-(hydroxymethyl)glutathione dehydrogenase / alcohol dehydrogenase: KPP03845_101936, adhD_1 (KPP03845_102527).
- 3-Hydroxybenzaldehyde <=> 3-Hydroxybenzoate. 3-Hydroxybenzaldehyde + NAD+ + H2O <=> 3-Hydroxybenzoate + NADH + H+ (R07667, EC 1.2.1.28). Catalysed by benzaldehyde dehydrogenase (NAD): xylC.
- 4-Hydroxybenzaldehyde <=> 4-Hydroxybenzoate. 4-Hydroxybenzaldehyde + NAD+ + H2O <=> 4-Hydroxybenzoate + NADH + H+ (R01293, EC 1.2.1.28). Catalysed by benzaldehyde dehydrogenase (NAD): xylC.
- D-Gluconic acid <=> 6-Phospho-D-gluconate. ATP + D-Gluconic acid <=> ADP + 6-Phospho-D-gluconate (R01737, EC 2.7.1.12). Catalysed by gluconokinase: KPP03845_106761.
- L-Aspartate 4-semialdehyde <=> (2S,4S)-4-Hydroxy-2,3,4,5-tetrahydrodipicolinate. L-Aspartate 4-semialdehyde + Pyruvate <=> (2S,4S)-4-Hydroxy-2,3,4,5-tetrahydrodipicolinate + H2O (R10147, EC 4.3.3.7). Catalysed by 4-hydroxy-tetrahydrodipicolinate synthase: dapA_1 (KPP03845_105437), dapA_2 (KPP03845_106689).
- L-2,4-Diaminobutanoate <=> 1,3-Diaminopropane. L-2,4-Diaminobutanoate <=> 1,3-Diaminopropane + CO2 (R07650, EC 4.1.1.86). Catalysed by L-2,4-diaminobutyrate decarboxylase: ddc_1 (KPP03845_102220).
- Ectoine <=> 5-Hydroxyectoine. Ectoine + 2-Oxoglutarate + Oxygen <=> 5-Hydroxyectoine + Succinate + CO2 (R08050, EC 1.14.11.55). Catalysed by ectoine hydroxylase: ectD (KPP03845_100690).
- 3-Hydroxypimeloyl-CoA <=> 3-Oxopimeloyl-CoA. 3-Hydroxypimeloyl-CoA + NAD+ <=> 3-Oxopimeloyl-CoA + NADH + H+ (R05305, EC 1.1.1.35). Catalysed by 3-hydroxyacyl-CoA dehydrogenase / enoyl-CoA hydratase / 3-hydroxybutyryl-CoA epimerase: fadJ_2.
- 3-Oxopimeloyl-CoA <=> Glutaryl-CoA. 3-Oxopimeloyl-CoA + CoA <=> Glutaryl-CoA + Acetyl-CoA (R05586, EC 2.3.1.16). Catalysed by acetyl-CoA acyltransferase: fadA5_1, fadA5_2, pcaF, paaJ_1.
- Xanthine <=> Urate. Xanthine + NAD+ + H2O <=> Urate + NADH + H+ (R02103, EC 1.17.1.4). Catalysed by xanthine dehydrogenase YagR molybdenum-binding subunit: yagR (KPP03845_100672); xanthine dehydrogenase YagS FAD-binding subunit: hcrB (KPP03845_100540), yagS (KPP03845_100673); xanthine dehydrogenase small subunit: ndhF_3 (KPP03845_106451); xanthine dehydrogenase large subunit: xdhA (KPP03845_106450); xanthine dehydrogenase YagT iron-sulfur-binding subunit: yagT (KPP03845_100674).
- Urate <=> 5-Hydroxyisourate. Urate + Oxygen + H2O <=> 5-Hydroxyisourate + Hydrogen peroxide (R02106, EC 1.7.3.3). Catalysed by urate oxidase: uox_1 (KPP03845_103753), uox_2 (KPP03845_105894).
- 5-Hydroxyisourate <=> 5-Hydroxy-2-oxo-4-ureido-2,5-dihydro-1H-imidazole-5-carboxylate. 5-Hydroxyisourate + H2O <=> 5-Hydroxy-2-oxo-4-ureido-2,5-dihydro-1H-imidazole-5-carboxylate (R06601, EC 3.5.2.17). Catalysed by 5-hydroxyisourate hydrolase: hiuH (KPP03845_105893).
- 5-Hydroxy-2-oxo-4-ureido-2,5-dihydro-1H-imidazole-5-carboxylate <=> (S)-Allantoin. 5-Hydroxy-2-oxo-4-ureido-2,5-dihydro-1H-imidazole-5-carboxylate <=> (S)-Allantoin + CO2 (R06604, EC 4.1.1.97). Catalysed by 2-oxo-4-hydroxy-4-carboxy-5-ureidoimidazoline decarboxylase: KPP03845_104641, pucL (KPP03845_105892).
- (S)-Allantoin <=> Allantoate. (S)-Allantoin + H2O <=> Allantoate (R02425, EC 3.5.2.5). Catalysed by allantoinase: allB (KPP03845_105910); allantoinase: pgdA_1 (KPP03845_100212).
- Allantoate <=> (S)-Ureidoglycolate + Urea. Allantoate + H2O <=> (S)-Ureidoglycolate + Urea (R02422, EC 3.5.3.4). Catalysed by allantoicase: alc (KPP03845_105911).
- Urea <=> HCO3- + Ammonia. Urea + 2 H2O <=> HCO3- + 2 Ammonia (R13420, EC 3.5.1.5). Catalysed by urease subunit alpha: ureC_1 (KPP03845_101460), ureC_2 (KPP03845_105269); urease subunit beta: ureB (KPP03845_101461); urease subunit gamma: ureA_1 (KPP03845_101462); urease subunit gamma/beta: ureA_2 (KPP03845_105268).
- Ammonia <=> L-Glutamine. ATP + L-Glutamate + Ammonia <=> ADP + Orthophosphate + L-Glutamine (R00253, EC 6.3.1.2). Catalysed by glutamine synthetase: ipuC (KPP03845_101849), glnA_1 (KPP03845_102435), glnB_1 (KPP03845_102450), glnA_2 (KPP03845_102480).
- 1,3,7-Trimethyluric acid <=> 3,6,8-Trimethylallantoin. 1,3,7-Trimethyluric acid + Oxygen + 2 H2O <=> 3,6,8-Trimethylallantoin + CO2 + Hydrogen peroxide (R07981, EC 1.7.3.3). Catalysed by urate oxidase: uox_1, uox_2.
- Acrylic acid <=> Acrylamide. Acrylic acid + Ammonia <=> Acrylamide + H2O (R05551, EC 3.5.1.4). Catalysed by amidase: amiA2 (KPP03845_106346).
- O-Succinyl-L-homoserine + Hydrogen sulfide <=> L-Homocysteine + Succinate (R01288, EC 2.5.1.48). Catalysed by cystathionine gamma-synthase: metB_2 (KPP03845_104716).
- Anthranilate <=> Anthraniloyl-CoA. ATP + Anthranilate + CoA <=> AMP + Diphosphate + Anthraniloyl-CoA (R00982, EC 6.2.1.32). Catalysed by 2-aminobenzoate-CoA ligase: bclA_1 (KPP03845_105643), bclA_2 (KPP03845_106485).
- Anthraniloyl-CoA <=> 2-Amino-5-oxocyclohex-1-enecarbonyl-CoA. Anthraniloyl-CoA + Oxygen + 2 NADH + 2 H+ <=> 2-Amino-5-oxocyclohex-1-enecarbonyl-CoA + H2O + 2 NAD+ (R03998, EC 1.14.13.40). Catalysed by anthraniloyl-CoA monooxygenase: sdgC_1 (KPP03845_105640), sdgC_2 (KPP03845_106487).
- Anthraniloyl-CoA <=> 2-Amino-5-oxocyclohex-1-enecarbonyl-CoA. Anthraniloyl-CoA + Oxygen + 2 NADPH + 2 H+ <=> 2-Amino-5-oxocyclohex-1-enecarbonyl-CoA + H2O + 2 NADP+ (R03999, EC 1.14.13.40). Catalysed by anthraniloyl-CoA monooxygenase: sdgC_1, sdgC_2.
- Thiosulfate <=> Sulfite. Thiosulfate + Cyanide ion <=> Sulfite + Thiocyanate (R01931, EC 2.8.1.1). Catalysed by thiosulfate/3-mercaptopyruvate sulfurtransferase: KPP03845_104125, sseA (KPP03845_105057), sseB (KPP03845_105579).
- D-Glucose 1-phosphate <=> UDP-glucose. UTP + D-Glucose 1-phosphate <=> Diphosphate + UDP-glucose (R00289, EC 2.7.7.9). Catalysed by UTP--glucose-1-phosphate uridylyltransferase: gtaB (KPP03845_103276).
- UDP-glucose <=> UDP-glucuronate. UDP-glucose + H2O + 2 NAD+ <=> UDP-glucuronate + 2 NADH + 2 H+ (R00286, EC 1.1.1.22). Catalysed by UDPglucose 6-dehydrogenase: rkpK (KPP03845_103161).
- O-Phospho-L-serine <=> L-Serine. O-Phospho-L-serine + H2O <=> L-Serine + Orthophosphate (R00582, EC 3.1.3.3). Catalysed by phosphoserine phosphatase: KPP03845_102049, KPP03845_103900.
- (R)-Lactate <=> Pyruvate. (R)-Lactate + NAD+ <=> Pyruvate + NADH + H+ (R00704, EC 1.1.1.28). Catalysed by D-lactate dehydrogenase: ldhA (KPP03845_102366).
- Ethanol <=> Acetaldehyde. Ethanol + NADP+ <=> Acetaldehyde + NADPH + H+ (R00746, EC 1.1.1.2). Catalysed by alcohol dehydrogenase (NADP+): adhc1 (KPP03845_104709).
- Ethanol <=> Acetaldehyde. Ethanol + NAD+ <=> Acetaldehyde + NADH + H+ (R00754, EC 1.1.1.1). Catalysed by S-(hydroxymethyl)glutathione dehydrogenase / alcohol dehydrogenase: KPP03845_101936, adhD_1; acetaldehyde dehydrogenase / alcohol dehydrogenase: adhE.
- D-Fructose 1-phosphate <=> Glycerone phosphate. D-Fructose 1-phosphate <=> Glycerone phosphate + D-Glyceraldehyde (R02568, EC 4.1.2.13). Catalysed by fructose-bisphosphate aldolase, class II: kbaY, fba.
- alpha-D-Glucose <=> beta-D-Glucose (R01602, EC 5.1.3.3). Catalysed by aldose 1-epimerase: yihR (KPP03845_100314), KPP03845_103686.
- beta-D-Glucose <=> D-Glucono-1,5-lactone. beta-D-Glucose + NAD+ <=> D-Glucono-1,5-lactone + NADH + H+ (R01520, EC 1.1.1.47). Catalysed by glucose 1-dehydrogenase: KPP03845_100311.
- D-Glucono-1,5-lactone <=> D-Gluconic acid. D-Glucono-1,5-lactone + H2O <=> D-Gluconic acid (R01519, EC 3.1.1.17). Catalysed by gluconolactonase: gnl (KPP03845_103983).
- beta-D-Glucose <=> D-Glucono-1,5-lactone. beta-D-Glucose + NADP+ <=> D-Glucono-1,5-lactone + NADPH + H+ (R01521, EC 1.1.1.47). Catalysed by glucose 1-dehydrogenase: KPP03845_100311.
- beta-D-Glucose <=> beta-D-Glucose 6-phosphate. ATP + beta-D-Glucose <=> ADP + beta-D-Glucose 6-phosphate (R01600, EC 2.7.1.2). Catalysed by glucokinase: glkA_1 (KPP03845_102374), glcK (KPP03845_104200), nanK (KPP03845_105483), glkA_2 (KPP03845_105918).
- beta-D-Glucose <=> beta-D-Glucose 6-phosphate. Polyphosphate + beta-D-Glucose <=> Polyphosphate + beta-D-Glucose 6-phosphate (R02187, EC 2.7.1.63). Catalysed by polyphosphate glucokinase: ppgK (KPP03845_104825).
- alpha-D-Glucose <=> alpha-D-Glucose 6-phosphate. ATP + alpha-D-Glucose <=> ADP + alpha-D-Glucose 6-phosphate (R01786, EC 2.7.1.2). Catalysed by glucokinase: glkA_1, glcK, nanK, glkA_2.
- alpha-D-Glucose <=> alpha-D-Glucose 6-phosphate. Polyphosphate + alpha-D-Glucose <=> Polyphosphate + alpha-D-Glucose 6-phosphate (R02189, EC 2.7.1.63). Catalysed by polyphosphate glucokinase: ppgK.
- Butanal <=> Butanoyl-CoA. Butanal + CoA + NAD+ <=> Butanoyl-CoA + NADH + H+ (R01172, EC 1.2.1.10). Catalysed by acetaldehyde dehydrogenase / alcohol dehydrogenase: adhE; acetaldehyde dehydrogenase: bphJ.
- Butanoyl-CoA <=> Crotonoyl-CoA. Butanoyl-CoA + NAD+ <=> Crotonoyl-CoA + NADH + H+ (R01171, EC 1.3.1.44). Catalysed by enoyl-[acyl-carrier protein] reductase / trans-2-enoyl-CoA reductase (NAD+): fabV (KPP03845_100575).
- Butanoyl-CoA <=> Crotonoyl-CoA. Butanoyl-CoA + NADP+ <=> Crotonoyl-CoA + NADPH + H+ (R09738, EC 1.3.1.86). Catalysed by crotonyl-CoA reductase: ccrA2 (KPP03845_105978).
- myo-Inositol <=> 2,4,6/3,5-Pentahydroxycyclohexanone. myo-Inositol + NAD+ <=> 2,4,6/3,5-Pentahydroxycyclohexanone + NADH + H+ (R01183, EC 1.1.1.18). Catalysed by myo-inositol 2-dehydrogenase / D-chiro-inositol 1-dehydrogenase: iolG_1 (KPP03845_102902), iolG_2 (KPP03845_105914).
- 2,4,6/3,5-Pentahydroxycyclohexanone <=> 3D-3,5/4-Trihydroxycyclohexane-1,2-dione. 2,4,6/3,5-Pentahydroxycyclohexanone <=> 3D-3,5/4-Trihydroxycyclohexane-1,2-dione + H2O (R02782, EC 4.2.1.44). Catalysed by inosose dehydratase: iolE (KPP03845_102901).
- 3D-3,5/4-Trihydroxycyclohexane-1,2-dione <=> 5-Deoxy-D-glucuronate. 3D-3,5/4-Trihydroxycyclohexane-1,2-dione + H2O <=> 5-Deoxy-D-glucuronate (R08603, EC 3.7.1.22). Catalysed by 3D-(3,5/4)-trihydroxycyclohexane-1,2-dione acylhydrolase (decyclizing): iolD (KPP03845_102898).
- 5-Deoxy-D-glucuronate <=> 2-Deoxy-5-keto-D-gluconic acid (R08503, EC 5.3.1.30). Catalysed by 5-deoxy-glucuronate isomerase: iolB (KPP03845_102899).
- 2-Deoxy-5-keto-D-gluconic acid <=> 2-Deoxy-5-keto-D-gluconic acid 6-phosphate. 2-Deoxy-5-keto-D-gluconic acid + ATP <=> 2-Deoxy-5-keto-D-gluconic acid 6-phosphate + ADP (R05661, EC 2.7.1.92). Catalysed by 5-dehydro-2-deoxygluconokinase: iolC (KPP03845_102900).
- Benzoyl phosphate <=> Benzoate. Benzoyl phosphate + H2O <=> Benzoate + Orthophosphate (R01421, EC 3.6.1.7). Catalysed by acylphosphatase: acyP (KPP03845_105321).
- Cholesterol <=> Cholest-4-en-3-one. Cholesterol + Oxygen <=> Cholest-4-en-3-one + Hydrogen peroxide (R01459, EC 1.1.3.6). Catalysed by cholesterol oxidase: choA (KPP03845_102380), choD (KPP03845_104576), choB (KPP03845_106754).
- Cholest-4-en-3-one <=> Delta4-Dafachronic acid. Cholest-4-en-3-one + 6 Reduced ferredoxin + 6 H+ + 3 Oxygen <=> Delta4-Dafachronic acid + 6 Oxidized ferredoxin + 4 H2O (R11357, EC 1.14.15.29). Catalysed by cholest-4-en-3-one 26-monooxygenase: KPP03845_102563.
- Delta4-Dafachronic acid <=> (25S)-3-Oxocholest-4-en-26-oyl-CoA. ATP + Delta4-Dafachronic acid + CoA <=> AMP + Diphosphate + (25S)-3-Oxocholest-4-en-26-oyl-CoA (R10770, EC 6.2.1.42). Catalysed by 3-oxocholest-4-en-26-oate---CoA ligase: KPP03845_101062.
- (25S)-3-Oxocholest-4-en-26-oyl-CoA <=> 3-Oxocholest-4,24-dien-26-oyl-CoA. (25S)-3-Oxocholest-4-en-26-oyl-CoA + Acceptor <=> 3-Oxocholest-4,24-dien-26-oyl-CoA + Reduced acceptor (R13463, EC 1.3.99.-). Catalysed by 3-oxocholest-4-en-26-oyl-CoA dehydrogenase alpha subunit: KPP03845_101114, KPP03845_103969; 3-oxocholest-4-en-26-oyl-CoA dehydrogenase beta subunit: KPP03845_103827, KPP03845_103971.
- (25R)-3-Oxocholest-4-en-26-oate <=> (25R)-3-Oxocholest-4-en-26-oyl-CoA. (25R)-3-Oxocholest-4-en-26-oate + ATP + CoA <=> (25R)-3-Oxocholest-4-en-26-oyl-CoA + AMP + Diphosphate (R13461, EC 6.2.1.42). Catalysed by 3-oxocholest-4-en-26-oate---CoA ligase: KPP03845_101062.
- Pyridoxine <=> Pyridoxal. Pyridoxine + NADP+ <=> Pyridoxal + NADPH + H+ (R01708, EC 1.1.1.65). Catalysed by pyridoxine 4-dehydrogenase: pdxI_1 (KPP03845_100620), pdxI_3 (KPP03845_105747), pdxI_4 (KPP03845_106727), pdxI (KPP03845_200293).
- Pyridoxamine <=> Pyridoxal. Pyridoxamine + H2O + Oxygen <=> Pyridoxal + Ammonia + Hydrogen peroxide (R01710, EC 1.4.3.5). Catalysed by pyridoxamine 5'-phosphate oxidase: pdxH_1 (KPP03845_103408), pdxH_2 (KPP03845_104303).
- Pyridoxine <=> Pyridoxal. Pyridoxine + Oxygen <=> Pyridoxal + Hydrogen peroxide (R01711, EC 1.4.3.5). Catalysed by pyridoxamine 5'-phosphate oxidase: pdxH_1, pdxH_2.
- L-Homoserine <=> O-Phospho-L-homoserine. ATP + L-Homoserine <=> ADP + O-Phospho-L-homoserine (R01771, EC 2.7.1.39). Catalysed by homoserine kinase: thrB (KPP03845_105093).
- O-Phospho-L-homoserine <=> L-Threonine. O-Phospho-L-homoserine + H2O <=> L-Threonine + Orthophosphate (R01466, EC 4.2.3.1). Catalysed by threonine synthase: thrC_1 (KPP03845_100168), thrC_2 (KPP03845_104206), thrC_3 (KPP03845_104859), thrC_4 (KPP03845_105092).
- L-Threonine <=> Glycine. L-Threonine <=> Glycine + Acetaldehyde (R00751, EC 4.1.2.48). Catalysed by threonine aldolase: ltaE_1 (KPP03845_101218).
- L-Homoserine <=> L-Aspartate 4-semialdehyde. L-Homoserine + NAD+ <=> L-Aspartate 4-semialdehyde + NADH + H+ (R01773, EC 1.1.1.3). Catalysed by homoserine dehydrogenase: hom_1 (KPP03845_103341), hom_2 (KPP03845_105091).
- L-Homoserine <=> L-Aspartate 4-semialdehyde. L-Homoserine + NADP+ <=> L-Aspartate 4-semialdehyde + NADPH + H+ (R01775, EC 1.1.1.3). Catalysed by homoserine dehydrogenase: hom_1, hom_2.
- L-Homoserine <=> O-Succinyl-L-homoserine. Succinyl-CoA + L-Homoserine <=> CoA + O-Succinyl-L-homoserine (R01777, EC 2.3.1.46). Catalysed by homoserine O-acetyltransferase/O-succinyltransferase: metXA (KPP03845_107060).
- Androstenedione <=> Androsta-1,4-diene-3,17-dione. Androstenedione + Acceptor <=> Androsta-1,4-diene-3,17-dione + Reduced acceptor (R09884, EC 1.3.99.4). Catalysed by 3-oxosteroid 1-dehydrogenase: kstD (KPP03845_101052).
- 3-[(3aS,4S,7aS)-7a-Methyl-1,5-dioxo-octahydro-1H-inden-4-yl]propanoate <=> 3-[(3aS,4S,7aS)-7a-Methyl-1,5-dioxo-octahydro-1H-inden-4-yl]propanoyl-CoA. ATP + 3-[(3aS,4S,7aS)-7a-Methyl-1,5-dioxo-octahydro-1H-inden-4-yl]propanoate + CoA <=> AMP + Diphosphate + 3-[(3aS,4S,7aS)-7a-Methyl-1,5-dioxo-octahydro-1H-inden-4-yl]propanoyl-CoA (R10769, EC 6.2.1.41). Catalysed by HIP---CoA ligase: fadD3_2 (KPP03845_103393).
- 3-[(3aS,4S,7aS)-7a-Methyl-1,5-dioxo-octahydro-1H-inden-4-yl]propanoyl-CoA <=> 3-[(3aS,4S,5R,7aS)-5-Hydroxy-7a-methyl-1-oxooctahydro-1H-inden-4-yl]propanoyl-CoA (R13475, EC 1.1.-.-). Catalysed by hydroxylacyl dehydrogenase: fabG2_1 (KPP03845_102243).
- Pectin <=> Pectate. Pectin + n H2O <=> n Methanol + Pectate (R02362, EC 3.1.1.11). Catalysed by pectinesterase: pel (KPP03845_101329).
- epsilon-Caprolactone <=> 6-Hydroxyhexanoic acid. epsilon-Caprolactone + H2O <=> 6-Hydroxyhexanoic acid (R03751, EC 3.1.1.17). Catalysed by gluconolactonase: gnl.
- N-Succinyl-LL-2,6-diaminoheptanedioate <=> LL-2,6-Diaminoheptanedioate. N-Succinyl-LL-2,6-diaminoheptanedioate + H2O <=> Succinate + LL-2,6-Diaminoheptanedioate (R02734, EC 3.5.1.18). Catalysed by succinyl-diaminopimelate desuccinylase: dapE_3 (KPP03845_104898).
- LL-2,6-Diaminoheptanedioate <=> meso-2,6-Diaminoheptanedioate (R02735, EC 5.1.1.7). Catalysed by diaminopimelate epimerase: dapF (KPP03845_105491).
- meso-2,6-Diaminoheptanedioate <=> L-Lysine. meso-2,6-Diaminoheptanedioate <=> L-Lysine + CO2 (R00451, EC 4.1.1.20). Catalysed by diaminopimelate decarboxylase: lysA_1 (KPP03845_100680), lysA_2 (KPP03845_101365), btrK_1 (KPP03845_101388), lysA_3 (KPP03845_103178), btrK_2 (KPP03845_104835), lysA_4 (KPP03845_105090).
- D-Allose 6-phosphate <=> D-Allulose 6-phosphate (R09030, EC 5.3.1.6). Catalysed by ribose 5-phosphate isomerase B: rpiB.
- 3-Hydroxy-3-(4-methylpent-3-en-1-yl)glutaryl-CoA <=> 7-Methyl-3-oxo-6-octenoyl-CoA. 3-Hydroxy-3-(4-methylpent-3-en-1-yl)glutaryl-CoA <=> 7-Methyl-3-oxo-6-octenoyl-CoA + Acetate (R08090, EC 4.1.3.4). Catalysed by hydroxymethylglutaryl-CoA lyase: yngG (KPP03845_102933).
- 7-Methyl-3-oxo-6-octenoyl-CoA <=> 5-Methylhex-4-enoyl-CoA + Acetyl-CoA. 7-Methyl-3-oxo-6-octenoyl-CoA + CoA <=> 5-Methylhex-4-enoyl-CoA + Acetyl-CoA (R08091, EC 2.3.1.16). Catalysed by acetyl-CoA acyltransferase: fadA5_1, fadA5_2, pcaF, paaJ_1.
- (2E)-5-Methylhexa-2,4-dienoyl-CoA <=> 3-Hydroxy-5-methylhex-4-enoyl-CoA. (2E)-5-Methylhexa-2,4-dienoyl-CoA + H2O <=> 3-Hydroxy-5-methylhex-4-enoyl-CoA (R08093, EC 4.2.1.17). Catalysed by enoyl-CoA hydratase: KPP03845_105186, echA8; 3-hydroxyacyl-CoA dehydrogenase / enoyl-CoA hydratase / 3-hydroxybutyryl-CoA epimerase: fadJ_2.
- 3-Hydroxy-5-methylhex-4-enoyl-CoA <=> 5-Methyl-3-oxo-4-hexenoyl-CoA. 3-Hydroxy-5-methylhex-4-enoyl-CoA + NAD+ <=> 5-Methyl-3-oxo-4-hexenoyl-CoA + NADH + H+ (R08094, EC 1.1.1.35). Catalysed by 3-hydroxyacyl-CoA dehydrogenase / enoyl-CoA hydratase / 3-hydroxybutyryl-CoA epimerase: fadJ_2.
- 5-Methyl-3-oxo-4-hexenoyl-CoA <=> 3-Methylcrotonyl-CoA. 5-Methyl-3-oxo-4-hexenoyl-CoA + CoA <=> 3-Methylcrotonyl-CoA + Acetyl-CoA (R08095, EC 2.3.1.16). Catalysed by acetyl-CoA acyltransferase: fadA5_1, fadA5_2, pcaF, paaJ_1.
- 4-Hydroxyphenylglyoxylate <=> 4-Hydroxybenzaldehyde. 4-Hydroxyphenylglyoxylate <=> 4-Hydroxybenzaldehyde + CO2 (R02672, EC 4.1.1.7). Catalysed by benzoylformate decarboxylase: mdlC_1 (KPP03845_101696), mdlC_2 (KPP03845_106934).
- O-Phospho-L-serine <=> 3-Phosphonooxypyruvate. O-Phospho-L-serine + 2-Oxoglutarate <=> 3-Phosphonooxypyruvate + L-Glutamate (R04173, EC 2.6.1.52). Catalysed by phosphoserine aminotransferase: serC (KPP03845_104289).
- 2,3,4,5-Tetrahydrodipicolinate <=> (2S,4S)-4-Hydroxy-2,3,4,5-tetrahydrodipicolinate. 2,3,4,5-Tetrahydrodipicolinate + NAD+ + H2O <=> (2S,4S)-4-Hydroxy-2,3,4,5-tetrahydrodipicolinate + NADH + H+ (R04198, EC 1.17.1.8). Catalysed by 4-hydroxy-tetrahydrodipicolinate reductase: dapB (KPP03845_105432).
- 2,3,4,5-Tetrahydrodipicolinate <=> (2S,4S)-4-Hydroxy-2,3,4,5-tetrahydrodipicolinate. 2,3,4,5-Tetrahydrodipicolinate + NADP+ + H2O <=> (2S,4S)-4-Hydroxy-2,3,4,5-tetrahydrodipicolinate + NADPH + H+ (R04199, EC 1.17.1.8). Catalysed by 4-hydroxy-tetrahydrodipicolinate reductase: dapB.
- 2,3,4,5-Tetrahydrodipicolinate <=> N-Succinyl-2-L-amino-6-oxoheptanedioate. Succinyl-CoA + 2,3,4,5-Tetrahydrodipicolinate + H2O <=> CoA + N-Succinyl-2-L-amino-6-oxoheptanedioate (R04365, EC 2.3.1.117). Catalysed by 2,3,4,5-tetrahydropyridine-2,6-dicarboxylate N-succinyltransferase: dapD (KPP03845_102123).
- N-Succinyl-LL-2,6-diaminoheptanedioate <=> N-Succinyl-2-L-amino-6-oxoheptanedioate. N-Succinyl-LL-2,6-diaminoheptanedioate + 2-Oxoglutarate <=> N-Succinyl-2-L-amino-6-oxoheptanedioate + L-Glutamate (R04475, EC 2.6.1.17). Catalysed by acetylornithine/N-succinyldiaminopimelate aminotransferase: argD_1 (KPP03845_101820), argD_2 (KPP03845_103627); N-succinyldiaminopimelate aminotransferase: dapC_1 (KPP03845_101546), dapC_2 (KPP03845_103690).
- Chloroacetaldehyde <=> Chloroacetic acid. Chloroacetaldehyde + NAD+ + H2O <=> Chloroacetic acid + NADH + H+ (R05286, EC 1.2.1.3). Catalysed by aldehyde dehydrogenase (NAD+): puuC, ald_1, geoB, yfmT, aldA.
- trans-3-Chloro-2-propene-1-ol <=> trans-3-Chloroallyl aldehyde. trans-3-Chloro-2-propene-1-ol + NAD+ <=> trans-3-Chloroallyl aldehyde + NADH + H+ (R05233, EC 1.1.1.1). Catalysed by S-(hydroxymethyl)glutathione dehydrogenase / alcohol dehydrogenase: KPP03845_101936, adhD_1; acetaldehyde dehydrogenase / alcohol dehydrogenase: adhE.
- trans-3-Chloroallyl aldehyde <=> trans-3-Chloroacrylic acid. trans-3-Chloroallyl aldehyde + H2O <=> trans-3-Chloroacrylic acid + 2 H+ (R05237, EC 1.2.1.3). Catalysed by aldehyde dehydrogenase (NAD+): puuC, ald_1, geoB, yfmT, aldA.
- cis-3-Chloro-2-propene-1-ol <=> cis-3-Chloroallyl aldehyde. cis-3-Chloro-2-propene-1-ol + NAD+ <=> cis-3-Chloroallyl aldehyde + NADH + H+ (R05234, EC 1.1.1.1). Catalysed by S-(hydroxymethyl)glutathione dehydrogenase / alcohol dehydrogenase: KPP03845_101936, adhD_1; acetaldehyde dehydrogenase / alcohol dehydrogenase: adhE.
- cis-3-Chloroallyl aldehyde <=> cis-3-Chloroacrylic acid. cis-3-Chloroallyl aldehyde + H2O <=> cis-3-Chloroacrylic acid + 2 H+ (R05238, EC 1.2.1.3). Catalysed by aldehyde dehydrogenase (NAD+): puuC, ald_1, geoB, yfmT, aldA.
- Benzoylacetyl-CoA <=> Benzoyl-CoA. Benzoylacetyl-CoA + CoA <=> Benzoyl-CoA + Acetyl-CoA (R05506, EC 2.3.1.16). Catalysed by acetyl-CoA acyltransferase: fadA5_1, fadA5_2, pcaF, paaJ_1.
- 3-(3-Hydroxyphenyl)propanoic acid <=> 3-(2,3-Dihydroxyphenyl)propanoate. 3-(3-Hydroxyphenyl)propanoic acid + Oxygen + NADH + H+ <=> 3-(2,3-Dihydroxyphenyl)propanoate + H2O + NAD+ (R06786, EC 1.14.13.127). Catalysed by 3-(3-hydroxy-phenyl)propionate hydroxylase: mhpA.
- Phenylpropanoate <=> cis-3-(Carboxy-ethyl)-3,5-cyclo-hexadiene-1,2-diol. Phenylpropanoate + Oxygen + NADH + H+ <=> cis-3-(Carboxy-ethyl)-3,5-cyclo-hexadiene-1,2-diol + NAD+ (R06782, EC 1.14.12.19). Catalysed by 3-phenylpropionate/trans-cinnamate dioxygenase ferredoxin reductase component: thcD_1, thcD_2; 3-phenylpropionate/trans-cinnamate dioxygenase ferredoxin component: hcaC.
- 1-Hydroxymethylnaphthalene <=> 1-Naphthaldehyde. 1-Hydroxymethylnaphthalene + NAD+ <=> 1-Naphthaldehyde + NADH + H+ (R06917, EC 1.1.1.1). Catalysed by S-(hydroxymethyl)glutathione dehydrogenase / alcohol dehydrogenase: KPP03845_101936, adhD_1; acetaldehyde dehydrogenase / alcohol dehydrogenase: adhE.
- (2-Naphthyl)methanol <=> 2-Naphthaldehyde. (2-Naphthyl)methanol + NAD+ <=> 2-Naphthaldehyde + NADH + H+ (R06927, EC 1.1.1.1). Catalysed by S-(hydroxymethyl)glutathione dehydrogenase / alcohol dehydrogenase: KPP03845_101936, adhD_1; acetaldehyde dehydrogenase / alcohol dehydrogenase: adhE.
- 2-Phenylacetamide <=> Phenylacetic acid. 2-Phenylacetamide + H2O <=> Phenylacetic acid + Ammonia (R02540, EC 3.5.1.4). Catalysed by amidase: amiA2.
- Phenylacetonitrile <=> Phenylacetic acid. Phenylacetonitrile + 2 H2O <=> Phenylacetic acid + Ammonia (R07855, EC 3.5.5.1). Catalysed by nitrilase: nitA (KPP03845_106488).
- alpha-Oxo-benzeneacetic acid <=> Benzaldehyde. alpha-Oxo-benzeneacetic acid <=> Benzaldehyde + CO2 (R01764, EC 4.1.1.7). Catalysed by benzoylformate decarboxylase: mdlC_1, mdlC_2.
- Benzonitrile <=> Benzoate. Benzonitrile + 2 H2O <=> Benzoate + Ammonia (R05591, EC 3.5.5.1). Catalysed by nitrilase: nitA.
- Benzamide <=> Benzoate. Benzamide + H2O <=> Benzoate + Ammonia (R05590, EC 3.5.1.4). Catalysed by amidase: amiA2.
- Trinitrotoluene <=> 4-Hydroxylamino-2,6-dinitrotoluene. Trinitrotoluene + 2 NADPH + 2 H+ <=> 4-Hydroxylamino-2,6-dinitrotoluene + 2 NADP+ + H2O (R08014, EC 1.-.-.-). Catalysed by N-ethylmaleimide reductase: nemA (KPP03845_100714).
- 2,4-Diamino-6-nitrotoluene <=> 2,4-Diamino-6-hydroxylaminotoluene (R08034, EC 1.12.99.6). Catalysed by hydrogenase large subunit: KPP03845_106827; hydrogenase small subunit: KPP03845_106826.
- Trinitrotoluene <=> 4-Hydroxylamino-2,6-dinitrotoluene. Trinitrotoluene + 2 NADH + 2 H+ <=> 4-Hydroxylamino-2,6-dinitrotoluene + 2 NAD+ + H2O (R08017, EC 1.-.-.-). Catalysed by N-ethylmaleimide reductase: nemA.
- Trinitrotoluene <=> 2-Hydroxylamino-4,6-dinitrotoluene. Trinitrotoluene + 2 NADH + 2 H+ <=> 2-Hydroxylamino-4,6-dinitrotoluene + 2 NAD+ + H2O (R08042, EC 1.-.-.-). Catalysed by N-ethylmaleimide reductase: nemA.
- 5,5'-Dehydrodivanillate <=> 2,2',3-Trihydroxy-3'-methoxy-5,5'-dicarboxybiphenyl. 5,5'-Dehydrodivanillate + Oxygen + NADPH + H+ <=> 2,2',3-Trihydroxy-3'-methoxy-5,5'-dicarboxybiphenyl + NADP+ + H2O + Formaldehyde (R09275). Catalysed by 5,5'-dehydrodivanillate O-demethylase oxygenase subunit: pobA (KPP03845_105850).
- 1D-chiro-Inositol <=> 1-Keto-D-chiro-inositol. 1D-chiro-Inositol + NAD+ <=> 1-Keto-D-chiro-inositol + NADH + H+ (R09951, EC 1.1.1.369). Catalysed by myo-inositol 2-dehydrogenase / D-chiro-inositol 1-dehydrogenase: iolG_1, iolG_2.
- Methanesulfonic acid <=> Sulfite. Methanesulfonic acid + Reduced FMN + Oxygen <=> FMN + Sulfite + H2O + Formaldehyde (R10206, EC 1.14.14.34, 1.14.14.5). Catalysed by FMN reductase: arsH (KPP03845_100424), msuE (KPP03845_100545), ssuE (KPP03845_105617); alkanesulfonate monooxygenase: msuD (KPP03845_101134), ssuD_1 (KPP03845_101259), ssuD_2 (KPP03845_102825), btrO (KPP03845_104842).
- 2-Aminoethylphosphonate <=> Phosphonoacetaldehyde. 2-Aminoethylphosphonate + Oxygen + H2O <=> Phosphonoacetaldehyde + Ammonia + Hydrogen peroxide (R13389, EC 1.5.3.27). Catalysed by 2-(methylaminoethyl)phosphonate oxidase: dadA_1 (KPP03845_102995).
- 3,24-Dioxocholest-4-en-26-oyl-CoA <=> 3-Oxochol-4-en-24-oyl-CoA. 3,24-Dioxocholest-4-en-26-oyl-CoA + CoA <=> 3-Oxochol-4-en-24-oyl-CoA + Propanoyl-CoA (R13467, EC 2.3.1.16). Catalysed by acetyl-CoA acyltransferase: fadA5_1, fadA5_2, pcaF, paaJ_1.
- 3,22-Dioxochol-4-en-24-oyl-CoA <=> 3-Oxopregnene-20-carboxyl-CoA. 3,22-Dioxochol-4-en-24-oyl-CoA + CoA <=> 3-Oxopregnene-20-carboxyl-CoA + Acetyl-CoA (R13471, EC 2.3.1.16). Catalysed by acetyl-CoA acyltransferase: fadA5_1, fadA5_2, pcaF, paaJ_1.
- 3-Oxo-4,17-pregnadiene-20-carboxyl-CoA <=> 17-Hydroxy-3-oxo-4-pregnene-20-carboxyl-CoA. 3-Oxo-4,17-pregnadiene-20-carboxyl-CoA + H2O <=> 17-Hydroxy-3-oxo-4-pregnene-20-carboxyl-CoA (R13473, EC 4.2.1.-). Catalysed by 3-oxo-4,17-pregnadiene-20-carboxyl-CoA hydratase alpha subunit: KPP03845_103970; 3-oxo-4,17-pregnadiene-20-carboxyl-CoA hydratase beta subunit: KPP03845_103972.
- 17-Hydroxy-3-oxo-4-pregnene-20-carboxyl-CoA <=> Androstenedione. 17-Hydroxy-3-oxo-4-pregnene-20-carboxyl-CoA <=> Androstenedione + Propanoyl-CoA (R13474, EC 4.1.3.-). Catalysed by 17-hydroxy-3-oxo-4-pregnene-20-carboxyl-CoA lyase: KPP03845_103973.
- 3-[(3aS,4S,5R,7aS)-5-Hydroxy-7a-methyl-1-oxooctahydro-1H-inden-4-yl]-3-oxopropanoyl-CoA <=> (3aS,4S,5R,7aS)-5-Hydroxy-7a-methyl-1-oxooctahydro-1H-indene-4-carboxyl-CoA + Acetyl-CoA. 3-[(3aS,4S,5R,7aS)-5-Hydroxy-7a-methyl-1-oxooctahydro-1H-inden-4-yl]-3-oxopropanoyl-CoA + CoA <=> (3aS,4S,5R,7aS)-5-Hydroxy-7a-methyl-1-oxooctahydro-1H-indene-4-carboxyl-CoA + Acetyl-CoA (R13479, EC 2.3.1.16). Catalysed by acetyl-CoA acyltransferase: fadA5_1, fadA5_2, pcaF, paaJ_1.
- (3aS,4S,5R,7aS)-5-Hydroxy-7a-methyl-1-oxooctahydro-1H-indene-4-carboxyl-CoA <=> (7aS)-7a-Methyl-1,5-dioxo-2,3,5,6,7,7a-hexahydro-1H-indene-4-carboxyl-CoA (R13480). Catalysed by hydroxylacyl dehydrogenase: fabG2_1.
- 9-Carboxy-6-methyl-3,7-dioxononanoyl-CoA <=> 7-Carboxy-4-methyl-5-oxoheptanoyl-CoA. 9-Carboxy-6-methyl-3,7-dioxononanoyl-CoA + CoA <=> 7-Carboxy-4-methyl-5-oxoheptanoyl-CoA + Acetyl-CoA (R13483, EC 2.3.1.16). Catalysed by acetyl-CoA acyltransferase: fadA5_1, fadA5_2, pcaF, paaJ_1.

[Other genes on the map]
- smtA (KPP03845_106102): alpha-methylacyl-CoA racemase [K01796; EC 5.1.99.4]
- crt_1 (KPP03845_102234): HIEC-CoA hydrolase [K28227; EC 4.1.-.-]

[Modules complete in this genome]
- Ectoine biosynthesis, aspartate => ectoine (M00033)
- Pentose phosphate pathway (Pentose phosphate cycle) (M00004)
- Pentose phosphate pathway, oxidative phase, glucose-6P => ribulose-5P (M00006)
- Pentose phosphate pathway, non-oxidative phase, fructose-6P => ribose-5P (M00007)
- Assimilatory sulfate reduction, sulfate => H2S (M00176)
- Dissimilatory nitrate reduction, nitrate => ammonia (M00530)
- Phosphate acetyltransferase-acetate kinase pathway, acetyl-CoA => acetate (M00579)
- CAM (Crassulacean acid metabolism), dark (M00168)
